# Degradation of aromatic compounds - Paenibacillus taichungensis
KEGG pathway ptac01220
Organism: Paenibacillus taichungensis (Prokaryotes > Bacteria > Bacilli > Paenibacillus)
Genes are placed on KEGG's reference pathway by orthology. The organism may not use every step.
Only part of this genome's gene assignments is listed here.
Class: Pathway map

[Reactions]
* Acetaldehyde => Acetyl-CoA. Acetaldehyde + CoA + NAD+ <=> Acetyl-CoA + NADH + H+ (R00228, EC 1.2.1.10). Catalysed by acetaldehyde dehydrogenase / alcohol dehydrogenase: adhE (ACJYJG_21175).
* 1-Hydroxymethylnaphthalene => 1-Naphthaldehyde. 1-Hydroxymethylnaphthalene + NAD+ <=> 1-Naphthaldehyde + NADH + H+ (R06917, EC 1.1.1.1). Catalysed by acetaldehyde dehydrogenase / alcohol dehydrogenase: adhE.
* (2-Naphthyl)methanol => 2-Naphthaldehyde. (2-Naphthyl)methanol + NAD+ <=> 2-Naphthaldehyde + NADH + H+ (R06927, EC 1.1.1.1). Catalysed by acetaldehyde dehydrogenase / alcohol dehydrogenase: adhE.
